purine nucleobases degradation I (anaerobic) in Klebsiella variicola
Subsystem of Klebsiella_variicola_Metacyc (JunGeng/Microbiota-D3), a genome-scale metabolic model of Klebsiella variicola. It holds 4 reactions and 8 genes.

1. guanine deaminase, EC 3.5.4.3
   guanine + H+ + H2O => ammonium + xanthine  (system)
   Genes: WP_040968538.1

2. acetate kinase, EC 2.7.2.1
   acetate + ATP <=> acetyl phosphate + ADP  (system)
   Genes: WP_008803940.1 or WP_012541255.1 or WP_022065721.1 or WP_040968771.1 or WP_040968772.1

3. methenyl tetrahydrofolate cyclohydrolase;methenyltetrahydrofolate cyclohydrolase;5,10-methenyltetrahydrofolate 5-hydrolase (decyclizing);5,10-methenyl-tetrahydropteroyl-[gamma-Glu] 5-hydrolase (decyclizing), EC 3.5.4.9
   5-10-METHENYL-THF-GLU-N + H2O <=> FORMYL-THF-GLU-N + H+  (system)
   Genes: WP_004143017.1

4. 10-formyltetrahydrofolate hydrolase;formyltetrahydrofolate deformylase, EC 3.5.1.10
   FORMYL-THF-GLU-N + H2O => formate + H+ + H4PteGlun  (system)
   Genes: WP_004203178.1